One subsystem of AGORA2 Escherichia coli BL21DE3, a genome-scale metabolic model of Escherichia coli BL21DE3, version 2.01: 17 reactions and 32 genes.

- 2-Hydroxybutyrate + NAD+ <=> 2-Oxobutanoate + H+ + NADH in the cytosol. 2-Hydroxybutyrate:NAD+ Oxidoreductase (EC 1.1.1.27), encoded by B21_RS18105.
- 2-Oxobutanoate + CoA => Formate + Propanoyl-CoA in the cytosol. 2-Oxobutanoate formate lyase (EC 2.3.1.54), encoded by (B21_RS20115 or B21_RS15525 or B21_RS04255) or B21_RS15525.
- H2O + Oxaloacetate + Propanoyl-CoA => 2-methylcitrate(3-) + CoA + H+ in the cytosol. 2-Methylcitrate Synthase (EC 2.3.3.5), encoded by (B21_RS01520 or WP_001285908.1) or B21_RS20430.
- 2-methylcitrate(3-) => (Z)-but-2-ene-1,2,3-tricarboxylate + H2O in the cytosol. 2-methylcitrate dehydratase (EC 4.2.1.79), encoded by WP_001275862.1 or B21_RS01525.
- (Z)-but-2-ene-1,2,3-tricarboxylate + H2O => (2S,3R)-3-hydroxybutane-1,2,3-tricarboxylate in the cytosol. 2-methylisocitrate dehydratase (EC 4.2.1.99), no gene assigned.
- (2S,3R)-3-hydroxybutane-1,2,3-tricarboxylate <=> Pyruvate + Succinate in the cytosol. methylisocitrate lyase (EC 4.1.3.30), encoded by B21_RS01515 or WP_000052206.1.
- Malonyl-CoA + Pyruvate <=> Acetyl-CoA + Oxaloacetate in the cytosol. Malonyl CoA pyruvate carboxytransferase, encoded by B21_RS21655.
- (S)-methylmalonyl-CoA(5-) + Pyruvate <=> Oxaloacetate + Propanoyl-CoA in the cytosol. S 2 Methyl 3 oxopropanoyl CoA pyruvate carboxyltransferase, encoded by B21_RS21655.
- choloyl-CoA(4-) + Propanoyl-CoA <=> 3alpha,7alpha,12alpha-trihydroxy-24-oxo-5beta-cholestan-26-oyl-CoA(4-) + CoA in the cytosol. Propanoyl-CoA:acetyl-CoA C-acyltransferase, encoded by WP_001320653.1 or B21_RS10230 or B21_RS01565.
- phosphate + Propanoyl-CoA => CoA + Propanoyl phosphate in the cytosol. Phosphate acetyltransferase (EC 2.3.1.8), encoded by WP_000086722.1 or B21_RS11525.
- ADP + Propanoyl phosphate <=> ATP + Propionate in the cytosol. Propionate kinase (EC 2.7.2.1), encoded by (B21_RS11520 or B21_RS15530 or WP_000095707.1) or (WP_001295545.1 or B21_RS15530) or (WP_001295545.1 or B21_RS15530).
- ATP + CoA + Propionate => ADP + phosphate + Propanoyl-CoA in the cytosol. Acetate Coenzyme A Ligase (ADP-Forming) (EC 6.2.1.13), encoded by (WP_000078239.1 or B21_RS20740) and (WP_000010267.1 or B21_RS01530).
- ATP + CoA + Propionate => AMP + Propanoyl-CoA + Diphosphate in the cytosol. Acetyl Coenzyme A Synthase (Propionate) (EC 6.2.1.17), encoded by B21_RS01530 or WP_000010267.1.
- 3-hydroxypropionate + NAD+ <=> H+ + 3-oxopropanoate + NADH in the cytosol. 3-Hydroxypropionate Dehydrogenase (EC 1.1.1.59), encoded by B21_RS07960.
- CoA + 3-oxopropanoate + NADP+ <=> H+ + Malonyl-CoA + NADPH in the cytosol. 3-Oxopropanoate:NADP+ oxidoreductase (decarboxylating, CoA-acetylating), encoded by WP_000799969.1 or B21_RS17140.
- Acetoacetate + ATP + CoA => Acetoacetyl-CoA + AMP + Diphosphate in the cytosol. Acetoacetyl Coenzyme A:Acetate Coa-Transferase (EC 6.2.1.16), encoded by (WP_001295492.1 or B21_RS09320) and unknown gene.
- Succinyl-CoA <=> (R)-methylmalonyl-CoA(5-) in the cytosol. Methylmalonyl-CoA mutase (EC 5.4.99.2), encoded by B21_RS14365 or WP_000073223.1.

Subsystem: Propanoate metabolism